SRR9275182.asm1 (Gibbons-Lab/2021_microbiome_course_data), a genome-scale metabolic model of an organism or community that the file does not name: subsystems with one or two reactions
The model file names no subsystems; reactions are grouped by the subsystem or pathway that their identifiers have in BiGG, VMH, KEGG or MetaCyc, so a group may be only a fragment of its pathway.

1. R Propane 1 2 diol dehydratase
   (R)-Propane-1,2-diol => H2O + Propanal  (cytosol)
Subsystem: 1 2 Propanediol Catabolism

1. 2-dehydropantoate formaldehyde-lyase (3-methyl-2-oxobutanoate-forming), EC 2.1.2.11, 4.1.2.12
   2-Dehydropantoate <=> 3-Methyl-2-oxobutanoate + Formaldehyde  (cytosol)
Subsystem: Pantothenate and CoA biosynthesis

1. 2 succinyl 6 hydroxy 2 4 cyclohexadiene 1 carboxylate synthase, EC 2.2.1.9, 2.5.1.64, 4.1.1.71, 4.1.3.-, 4.2.99.20
   2-Oxoglutarate + H+ + Isochorismate <=> 2-Succinyl-6-hydroxy-2,4-cyclohexadiene-1-carboxylate + CO2 + Pyruvate  (cytosol)
2. R05611
   All-trans-Heptaprenyl diphosphate + Isopentenyl diphosphate => All-trans-Octaprenyl diphosphate + Diphosphate  (cytosol)
Subsystem: Ubiquinone and other terpenoid-quinone biosynthesis

1. 3-oxoadipate CoA-transferase, EC 2.8.3.6
   3-Oxoadipate + Succinyl-CoA => 3-Oxoadipyl-CoA + Succinate  (cytosol)
Subsystem: Aromatic Compounds Degradation, B Ketoadipate pathway

1. 3-oxoadipyl-CoA thiolase, EC 2.3.1.16, 2.3.1.174
   CoA + 3-Oxoadipyl-CoA => Acetyl-CoA + Succinyl-CoA  (cytosol)
Subsystem: Benzoate degradation

1. 4-Aminobutyraldehyde:NAD+ oxidoreductase, EC 1.2.1.3
   4-Aminobutanal + H2O + NADP+ <=> 4-Aminobutanoate + 2 H+ + NADPH  (cytosol)
   Genes: k141_62_95
Subsystem: Urea cycle and metabolism of amino groups

1. Aldehyde dehydrogenase  4 hydroxyphenylacetaldehyde  NAD, EC 1.2.1.53
   4-Hydroxyphenylacetaldehyde + H2O + NAD+ <=> 4-Hydroxyphenylacetate + 2 H+ + NADH  (cytosol)
   Genes: k141_62_95
Subsystem: Aromatic Acid Breakdown

1. Acetoacetyl CoA reductase, EC 1.1.1.36
   Acetoacetyl-CoA + H+ + NADPH <=> (R)-3-Hydroxybutyryl-CoA + NADP+  (cytosol)
   Genes: k141_28_51
Subsystem: PHB byosynthesis

1. Alpha-N-arabinofuranosidase
   Alpha-L-Arabinan (3 subunits) + 2 H2O => 3 L-Arabinose  (extracellular space)
   Genes: k141_43_17
2. Arabinose reductase, EC 1.1.1.2, 1.1.1.21
   L-Arabinose + H+ + NADPH => L Arabinitol + NADP+  (cytosol)
   Genes: k141_19_1
Subsystem: Pentose and glucuronate interconversions

1. Phosphoacetylglucosamine mutase, EC 5.4.2.3
   N-Acetyl-D-glucosamine 6-phosphate <=> N-Acetyl-D-glucosamine 1-phosphate  (cytosol)
   Genes: k141_80_14
Subsystem: Aminosugars metabolism

1. O3-Acetyl-L-serine acetate-lyase (adding hydrogen sulfide), cytosol, EC 2.5.1.47
   O-Acetyl-L-serine + Selenide => Acetate + Selenocysteine  (cytosol)
   Genes: k141_62_62
2. Selenocysteine lyase (nadph)
   NADPH + Selenocysteine => L-Alanine + NADP+ + Selenide  (cytosol)
   Genes: k141_52_22
Subsystem: Selenoamino acid metabolism

1. Acetoin dehydrogenase
   R Acetoin + CoA + NAD+ => Acetaldehyde + Acetyl-CoA + H+ + NADH  (cytosol)
   Genes: k141_45_35
Subsystem: Alternate Carbon, Butanediol Metabolism

1. Acylphosphatase (2), EC 3.6.1.7
   Acetyl phosphate + H2O => Acetate + H+ + Phosphate  (cytosol)
   Genes: k141_19_3
Subsystem: Pyruvate Met

1. E N-acetyl-L,L-diaminopimelate aminotransferase, EC 2.6.1.-
   L-Glutamate + N-Acetyl-L-2-amino-6-oxopimelate <=> 2-Oxoglutarate + N6-Acetyl-LL-2,6-diaminoheptanedioate  (cytosol)
   Genes: k141_62_154
2. N-acetyl-L,L-diaminopimelate deacetylase, EC 3.5.1.47
   H2O + N6-Acetyl-LL-2,6-diaminoheptanedioate <=> LL-2,6-Diaminoheptanedioate + Acetate  (cytosol)
   Genes: k141_52_115
Subsystem: Lysine biosynthesis

1. 2 aminoethylphosphonate pyruvate transaminase, EC 2.6.1.37
   2-Aminoethylphosphonate + Pyruvate => Phosphonoacetaldehyde + L-Alanine + H+  (cytosol)
Subsystem: aminophosphonate metabolism

1. 4 amino 5 hydroxymethyl 2 methylpyrimidine synthetase
   5-amino-1-(5-phospho-D-ribosyl)imidazole + H2O => 4-Amino-5-hydroxymethyl-2-methylpyrimidine + Glycolaldehyde + 0.5 O2 + Phosphate  (cytosol)
   Genes: k141_36_70
Subsystem: Coenzymes and prosthetic groups

1. O-aceytlhomoserine thiol lyase
   O Acetyl L homoserine + Hydrogen sulfide => Acetate + L-Homocysteine + H+  (cytosol)
   Genes: k141_52_93
Subsystem: Amino acid metabolism: Cysteine and Methionine metabolism

1. Phosphoribosylaminoimidazole carboxylase, EC 4.1.1.21
   5-amino-1-(5-phospho-D-ribosyl)imidazole + CO2 <=> 5-amino-1-(5-phospho-D-ribosyl)imidazole-4-carboxylate + H+  (cytosol)
   Genes: k141_62_89 or k141_62_90 or (k141_62_89 and k141_62_90)
Subsystem: IMP Biosynthesis

1. Branched-chain-amino-acid transaminase
   (S)-3-Methyl-2-oxopentanoate + L-Glutamate <=> 2-Oxoglutarate + L-Isoleucine  (cytosol)
   Genes: k141_52_5
2. D-alanine transaminase, EC 2.6.1.21
   2-Oxoglutarate + D-Alanine <=> D-Glutamate + Pyruvate  (cytosol)
   Genes: k141_74_22
Subsystem: Stickland Reaction

1. Alcohol dehydrogenase  glycerol  NADP, EC 1.1.1.2, 1.1.1.21, 1.1.1.372, 1.1.1.72
   D-Glyceraldehyde + H+ + NADPH <=> Glycerol + NADP+  (cytosol)
   Genes: k141_10_8 or k141_19_1 or k141_26_43 or k141_43_51 or k141_62_107
2. D-Glyceraldehyde dehydrogenase, EC 1.2.1.3
   D-Glyceraldehyde + H2O + NAD+ => (R)-Glycerate + 2 H+ + NADH  (cytosol)
   Genes: k141_62_95
Subsystem: Glycerolipid metabolism

1. ALDH_1
   H2O + (S)-Methylmalonate semialdehyde + NAD+ <=> 2 H+ + Methylmalonate + NADH  (cytosol)
2. GCDH
   Glutaryl-CoA mitochondria <=> Crotonoyl-CoA + CO2 + H+  (cytosol)
Subsystem: Lysine degradation

1. Amidase, EC 3.5.1.4
   Acetamide + H2O => Acetate + Ammonium  (cytosol)
   Genes: k141_28_111
2. Choline dehydrogenase, EC 1.1.1.1
   Choline + NAD+ => Betaine aldehyde + H+ + NADH  (cytosol)
   Genes: k141_26_43 or k141_43_51
Subsystem: Other Amino Acid Metabolism

1. Anthranilate synthase 2, EC 4.1.3.27
   Chorismate + Ammonium => Anthranilate + H2O + H+ + Pyruvate  (cytosol)
   Genes: k141_46_68 or k141_51_18 or (k141_46_68 and k141_51_18)
Subsystem: Phenylalanine, tyrosine and tryptophan biosynthesis

1. B alanine pyruvate aminotransferase, EC 2.6.1.18
   Beta-Alanine + Pyruvate <=> L-Alanine + Malonate semialdehyde  (cytosol)
   Genes: k141_46_42
Subsystem: beta-Alanine metabolism

1. ATP:pantetheine-4'-phosphate adenylyltransferase, EC 2.7.7.3
   ATP + H+ + Pantetheine 4'-phosphate => Dephospho-CoA + Diphosphate  (cytosol)
   Genes: k141_28_6
Subsystem: Cofactor and Prosthetic Group Biosynthesis, Pantothenate and CoA Biosynthesis

1. Beta glucosidase  periplasmic
   Cellobiose + H2O => 2 D-Glucose  (periplasm)
   Genes: k141_26_134
Subsystem: Cell Envelope Biosynthesis, Cellulose Metabolism

1. Choline dehydrogenase  FAD dependent, EC 1.1.99.1
   Choline + FAD => Betaine aldehyde + FADH2  (cytosol)
   Genes: k141_41_78
Subsystem: Other function

1. MNXR26399
   Carbon monoxide + 2 Oxidized ferredoxin + H2O <=> CO2 + 2 Reduced ferredoxin + 2 H+  (cytosol)
Subsystem: Carbon metabolism

1. Menaquinol oxidase  71 protons
   2 H+ [cytosol] + Menaquinol 7 [cytosol] + 0.5 O2 [cytosol] => H2O [cytosol] + 2 H+ [extracellular space] + Menaquinone 7 [cytosol]
   Genes: k141_0_2
2. FMN reductase  NADPH dependent
   FMN C17H19N4O9P + H+ + NADPH => Flavin mononucleotide reduced C17H21N4O9P + NADP+  (cytosol)
Subsystem: Membrane bioenergetics

1. DABA aminotransferase
   L-2,4-Diaminobutanoate + 2-Oxoglutarate + H+ <=> L-Aspartate 4-semialdehyde + L-Glutamate  (cytosol)
   Genes: k141_46_42
Subsystem: Alternate Carbon and Nitrogen source, Ectoine Metabolism

1. Dihydrofolate reductase (NAD+), EC 1.5.1.3
   7,8-Dihydrofolate + H+ + NADH => NAD+ + 5,6,7,8-Tetrahydrofolate  (cytosol)
   Genes: k141_26_35
2. Glycine cleavage complex, EC 2.1.2.10
   S Aminomethyldihydrolipoylprotein CH6NS2X + 5,6,7,8-Tetrahydrofolate => Dihydrolipolprotein H2S2X + 5,10-Methylenetetrahydrofolate + Ammonium  (cytosol)
Subsystem: One carbon pool by folate

1. 2 5 diketo D gluconate reductase
   2,5-diketo-D-gluconate + H+ + NADPH => 2-Dehydro-D-gluconate + NADP+  (cytosol)
   Genes: k141_19_1
2. Glucoronate dehydrogenase
   D-Glucuronate + H2O + NAD+ <=> D-Glucarate + 2 H+ + NADH  (cytosol)
Subsystem: Alternate Carbon, Ascorbate and Aldarate Metabolism

1. Methionine racemase
   L-Methionine <=> D-Methionine  (cytosol)
Subsystem: Alternate Carbon and Nitrogen source, D Amino acids Metabolism

1. Dihydrouracil dehydrogenase (NADP), EC 1.3.1.2
   5,6-dihydrouracil + NADP+ <=> H+ + NADPH + Uracil  (cytosol)
   Genes: k141_48_28 or (k141_48_28 and k141_64_6)
Subsystem: Pyrimidine catabolism

1. Enolase-phosphatase E1, EC 3.1.3.77
   2,3-diketo-5-methylthio-1-phosphopentane + H2O => 1,2-Dihydroxy-5-(methylthio)pent-1-en-3-one + Phosphate  (cytosol)
Subsystem: Methionine Salvage

1. Farnesyltranstransferase, EC 2.5.1.29
   Farnesyl diphosphate + Isopentenyl diphosphate => Geranylgeranyl diphosphate + Diphosphate  (cytosol)
   Genes: k141_36_57 or k141_74_27
2. Hydroxymethylglutaryl CoA synthase, EC 2.3.3.10
   Acetoacetyl-CoA + Acetyl-CoA + H2O => CoA + H+ + Hydroxymethylglutaryl CoA  (cytosol)
Subsystem: Cholesterol metabolism

1. Glucan hydrolysis by beta-1,4- and beta-1,3 glucosidase
   Beta-1,3/1,4-glucan (Barley, n=4, Glc beta1->3,4 Glc) + 3 H2O => 4 D-Glucose  (cytosol)
   Genes: k141_26_134 or k141_41_91
2. Glucan hydrolysis by beta-1,4- and beta-1,3 glucosidase
   Beta-1,3/1,4-glucan (Barley, n=6, Glc beta1->3,4 Glc) + 5 H2O => 6 D-Glucose  (cytosol)
   Genes: k141_26_134 or k141_41_91
Subsystem: Glucan Metabolism

1. Glutathione peridoxase, EC 1.11.1.9
   2 Reduced glutathione + Hydrogen peroxide => Oxidized glutathione + 2 H2O  (cytosol)
   Genes: k141_46_49
Subsystem: Glutathione metabolism

1. Bidirectional [NiFe] Hydrogenase, EC 1.12.1.3, 1.12.1.5
   H+ + NADPH <=> Hydrogen + NADP+  (cytosol)
Subsystem: Hydrogen production

1. 3 hydroxyacyl CoA dehydrogenase
   3-Hydroxy-2-methylpropanoate + NAD+ => H+ + S Methylmalonate semialdehyde + NADH  (cytosol)
2. B-ketoacyl synthetase (n-C14:0), EC 2.3.1.41
   Acetyl-CoA + 17 H+ + 6 Malonyl CoA + 12 NADPH => 6 CO2 + 7 CoA + 5 H2O + 12 NADP+ + Tetradecanoate (n-C14:0)  (cytosol)
   Genes: k141_67_40
Subsystem: Lipids

1. 3-hydroxyadipyl-CoA dehydrogenase
   (3S)-3-Hydroxyadipyl-CoA => Hydrogen + 3-Oxoadipyl-CoA  (cytosol)
   Genes: k141_36_15
Subsystem: Phenylacetyl-CoA pathway

1. 3-Mercaptopyruvate:Cyanide Sulfurtransferase
   Mercaptopyruvate + Sulfite => Pyruvate + Thiosulfate  (cytosol)
Subsystem: Sulfite metabolism

1. Isocitrate dehydrogenase (NAD), EC 1.1.1.286, 1.1.1.41
   Isocitrate + NAD+ <=> 2-Oxoglutarate + CO2 + NADH  (cytosol)
   Genes: k141_68_11
Subsystem: Citrate cycle (TCA cycle)

1. B-ketoacyl synthetase (palmitate, n-C16:0), EC 2.3.1.41, 2.3.1.85
   Acetyl-CoA + 20 H+ + 7 Malonyl CoA + 14 NADPH => 7 CO2 + 8 CoA + 6 H2O + Hexadecanoate (n-C16:0) + 14 NADP+  (cytosol)
   Genes: k141_67_40
Subsystem: Fatty acid elongation

1. R00457
   2-Oxoglutarate + L-Lysine <=> L 2 Aminoadipate 6 semialdehyde + L-Glutamate  (cytosol)
Subsystem: L-alpha-aminoadipic acid (L-AAA) biosynthesis

1. Laminaribiase
   H2O + Laminaribiose => 2 D-Glucose  (cytosol)
   Genes: k141_26_134 or k141_41_91
Subsystem: Laminarine Metabolism

1. Mannase
   H2O + Mannotriose (beta-1,4) => D-Mannose + Mannobiose (beta-1,4)  (cytosol)
2. Mannase
   H2O + Mannobiose (beta-1,4) => 2 D-Mannose  (cytosol)
Subsystem: Mannan Metabolism

1. Manose epimerase
   D-Mannose <=> D-Glucose  (cytosol)
   Genes: k141_42_114
Subsystem: Alternate Carbon

1. MECDPDH4E
   2-C-methyl-D-erythritol 2,4-cyclodiphosphate + Reduced ferredoxin + H+ <=> Oxidized ferredoxin + 1-hydroxy-2-methyl-2-(E)-butenyl 4-diphosphate + H2O  (cytosol)
   Genes: k141_36_54
2. 2C-methyl-D-erythritol 2,4 cyclodiphosphate dehydratase
   2-C-methyl-D-erythritol 2,4-cyclodiphosphate + NADPH => 1-hydroxy-2-methyl-2-(E)-butenyl 4-diphosphate + H2O + NADP+  (cytosol)
   Genes: k141_36_54
Subsystem: Terpenoid backbone biosynthesis

1. 1D-myo-inositol-3-phosphate lyase (isomerizing), EC 5.5.1.4
   D-Glucose 6-phosphate <=> 1D-myo-Inositol 3-phosphate  (cytosol)
2. 1D-myo-Inositol 3-phosphate phosphohydrolase, EC 3.1.3.25
   H2O + 1D-myo-Inositol 3-phosphate => Myo-Inositol + Phosphate  (cytosol)
   Genes: k141_41_53
Subsystem: Inositol phosphate metabolism

1. (S)-Methylmalonate semialdehyde:NAD+ oxidoreductase (CoA-propanoylating), EC 1.2.1.27
   CoA + (S)-Methylmalonate semialdehyde + NAD+ => CO2 + NADH + Propanoyl-CoA  (cytosol)
2. Propionyl-CoA carboxylase, EC 6.4.1.3
   ATP + Bicarbonate + Propanoyl-CoA => ADP + H+ + (S)-Methylmalonyl-CoA + Phosphate  (cytosol)
   Genes: k141_0_9 or (k141_0_10 and k141_0_9)
Subsystem: Propanoate metabolism

1. Metanesulfonate reductase  NADPH2, EC 1.8.2.2
   Methanethiol + 3 H2O + 3 NADP+ <=> 4 H+ + Methanesulfonate + 3 NADPH  (cytosol)
2. PAPSSH, EC 3.6.2.2
   2 H+ + Adenosine 3',5'-bisphosphate + Sulfate <=> H2O + 3'-Phosphoadenylyl sulfate  (cytosol)
Subsystem: Sulfur metabolism

1. Nitrite transport, extracellular
   Nitrite [cytosol] <=> Nitrite [extracellular space]
   Genes: k141_62_189
2. Cation Diffusion Facilitator (Cdf) Tcdb:2.A.4.2.3
   Zinc [extracellular space] => Zinc [cytosol]
   Genes: k141_44_11
Subsystem: Channel-type facilitator

1. Ammomnium proton dissociation
   H+ + Ammonia <=> Ammonium  (cytosol)
   Genes: none (spontaneous)
Subsystem: Other

1. Nucleoside-triphosphatase (ATP), EC 3.6.1.15, 3.6.1.3, 3.6.1.5, 3.6.1.8, 3.6.3.1, 3.6.3.10, 3.6.3.11, 3.6.3.12, 3.6.3.14, 3.6.3.15, 3.6.3.16, 3.6.3.17, 3.6.3.18, 3.6.3.19, 3.6.3.2, 3.6.3.20, 3.6.3.21, 3.6.3.22, 3.6.3.23, 3.6.3.24, 3.6.3.25, 3.6.3.26, 3.6.3.27, 3.6.3.28, 3.6.3.29, 3.6.3.3, 3.6.3.30, 3.6.3.31, 3.6.3.32, 3.6.3.33, 3.6.3.34, 3.6.3.35, 3.6.3.36, 3.6.3.37, 3.6.3.38, 3.6.3.39, 3.6.3.4, 3.6.3.40, 3.6.3.41, 3.6.3.42, 3.6.3.43, 3.6.3.44, 3.6.3.46, 3.6.3.47, 3.6.3.48, 3.6.3.49, 3.6.3.5, 3.6.3.50, 3.6.3.51, 3.6.3.52, 3.6.3.53, 3.6.3.54, 3.6.3.6, 3.6.3.7, 3.6.3.8, 3.6.3.9, 3.6.4.1, 3.6.4.10, 3.6.4.11, 3.6.4.12, 3.6.4.13, 3.6.4.2, 3.6.4.3, 3.6.4.4, 3.6.4.5, 3.6.4.6, 3.6.4.7, 3.6.4.8, 3.6.4.9
   ATP + H2O => ADP + H+ + Phosphate  (cytosol)
   Genes: k141_67_47
2. ATP maintenance requirement, EC 3.6.1.15, 3.6.1.3, 3.6.1.5
   ATP + H2O => ADP + H+ + Phosphate  (cytosol)
Subsystem: Biomass and maintenance functions

1. NTRARz
   Nitrate + Reduced thioredoxin => H2O + Nitrite + Oxidized thioredoxin  (cytosol)
   Genes: k141_46_49
Subsystem: Nitrite metabolism

1. Ornithine transport via ABC system, EC 3.6.3.21
   ATP [cytosol] + H2O [cytosol] + Ornithine [extracellular space] => ADP [cytosol] + H+ [cytosol] + Ornithine [cytosol] + Phosphate [cytosol]
   Genes: k141_36_35
Subsystem: ORN transport

1. Pyruvate carboxylase, EC 6.4.1.1
   ATP + Bicarbonate + Pyruvate => ADP + H+ + Oxaloacetate + Phosphate  (cytosol)
   Genes: k141_0_10
2. Pyruvate dehydrogenase (dihydrolipoamide dehydrogenase) reversible, EC 1.8.1.4
   Dihydrolipoamide + NAD+ => H+ + Lipoamide + NADH  (cytosol)
   Genes: k141_43_3 or k141_62_141
Subsystem: TCA cycle

1. Pyruvate dehydrogenase (lipoamide), EC 1.2.4.1
   H+ + Lipoamide + Pyruvate => S-Acetyldihydrolipoamide + CO2  (cytosol)
   Genes: k141_43_3
2. Pyruvate dehydrogenase (dihydrolipoamide) reversible, EC 2.3.1.12, 2.3.1.168
   S-Acetyldihydrolipoamide + CoA <=> Acetyl-CoA + Dihydrolipoamide  (cytosol)
Subsystem: Gluconeogenesis

1. Pyridoxamine-pyruvic transaminase
   Pyridoxamine + Pyruvate <=> L-Alanine + Pyridoxal  (cytosol)
2. Pyridoxine:NADP+ 4-oxidoreductase, EC 1.1.1.65
   H+ + NADPH + Pyridoxal => NADP+ + Pyridoxine  (cytosol)
   Genes: k141_28_4
Subsystem: Vitamin B6 metabolism

1. Phenethylamine oxidase, EC 1.4.3.21, 1.4.3.22, 1.4.3.4, 1.4.3.6
   H2O + O2 + Phenethylamine => Hydrogen peroxide + Ammonium + Phenylacetaldehyde  (cytosol)
Subsystem: Phenylalanine metabolism

1. Phenethylamine pqq  oxidoreductase  deaminating
   H2O + Phenethylamine + Pyrroloquinoline-quinone => Ammonium + Phenylacetaldehyde + Reduced pyrroloquinoline-quinone  (periplasm)
Subsystem: Aromatic Compounds Degradation, Phenylacetyl CoA Catabolom

1. Phosphoenolpyruvate carboxylase
   Bicarbonate + Phosphoenolpyruvate => Oxaloacetate + Phosphate  (cytosol)
   Genes: k141_46_54
Subsystem: Pyruvate metabolism/TCA Reactions

1. PHHL2
   Phosphonoacetaldehyde + H2O + H+ + NAD+ => NADH + Phosphonoacetate  (cytosol)
   Genes: k141_62_95
2. PHHL
   H2O + Phosphonoacetate <=> Acetate + 3 H+ + Phosphate  (cytosol)
Subsystem: Phosphonate and phosphate metabolism

1. Phosphoketolase (fructose-6-phosphate utilizing)
   D-Fructose 6-phosphate + Phosphate => Acetyl phosphate + D-Erythrose 4-phosphate + H2O  (cytosol)
   Genes: k141_52_120
Subsystem: Calvin cycle/Pentose phosphate pathway

1. Polyphosphate utilization  GDP dependent
   47 GDP + Polyphosphate 50 => 47 GTP + Inorganic triphosphate  (cytosol)
   Genes: k141_1_33
2. Polyphosphate kinase  PolyP synthesis
   47 ATP + Inorganic triphosphate <=> 47 ADP + Polyphosphate 50  (cytosol)
   Genes: k141_1_33
Subsystem: Inorganic polyphosphates metabolism

1. Pseudouridylate synthase
   Alpha-D-Ribose 5-phosphate + Uracil => H2O + Pseudouridine 5 phosphate  (cytosol)
   Genes: k141_36_79 or k141_80_1
Subsystem: Translation

1. Raffinose hydrolyzing enzyme, EC 3.2.1.26
   H2O + Raffinose => D-Fructose + Melibiose  (cytosol)
   Genes: k141_36_61
Subsystem: Raffinose Metabolism

1. Raffinose hydrolase, EC 3.2.1.26
   H2O + Raffinose => D-Fructose + Melibiose  (periplasm)
   Genes: k141_36_61
Subsystem: Alternate Carbon source

1. Succinyl-coA reductase (NADPH), EC 1.2.1.76
   H+ + NADPH + Succinyl-CoA <=> CoA + NADP+ + Succinic semialdehyde  (cytosol)
   Genes: k141_43_51
Subsystem: Oxidoreduction of electron transfer metabolites

1. THZSN
   L-Cysteine + 1-deoxy-D-xylulose + L-Tyrosine => 4-Hydroxy-benzyl alcohol + 4-Methyl-5-(2-hydroxyethyl)-thiazole + CO2 + H2O + 2 H+ + Ammonium + Pyruvate  (cytosol)
   Genes: k141_62_161
Subsystem: Thiamin Biosynthesis

1. UDP-N-acetyl-D-glucosamine 2-epimerase (Hydrolysis), EC 3.2.1.183, 5.1.3.14, 5.1.3.7
   H2O + UDP-N-acetyl-D-glucosamine <=> N-Acetyl-D-mannosamine + H+ + UDP  (cytosol)
   Genes: k141_26_88
2. UDP-N-acetylglucosamine 4-epimerase, EC 5.1.3.2, 5.1.3.7
   UDP-N-acetyl-D-glucosamine <=> UDP-N-acetyl-D-galactosamine  (cytosol)
   Genes: k141_26_14
Subsystem: Aminosugar metabolism

1. UDP-N-acetylglucosamine-N-acetylmuramyl-(pentapeptide)pyrophosphoryl-undecaprenol N-acetylglucosamine transferase, EC 2.4.1.227
   Undecaprenyl-diphospho-N-acetylmuramoyl-L-alanyl-gamma-D-glutamyl-L-lysyl-D-alanyl-D-alanine + UDP-N-acetyl-D-glucosamine => H+ + Undecaprenyl-diphospho-N-acetylmuramoyl-(N-acetylglucosamine)-L-alanyl-gamma-D-glutamyl-L-lysyl-D-alanyl-D-alanine + UDP  (cytosol)
   Genes: k141_19_33
Subsystem: Peptidoglycan Metabolism